A KEGG organism pathway
Organism: Streptococcus pneumoniae A026 (serotype 19F) (Prokaryotes > Bacteria > Bacilli > Streptococcus)
Derived from the reference map by orthology, which does not show that the pathway is active here.

Reactions:
Malonyl-CoA + Acyl-carrier protein => Malonyl-[acyl-carrier protein]. Malonyl-CoA + Acyl-carrier protein <=> CoA + Malonyl-[acyl-carrier protein] (R01626, EC 2.3.1.39). Catalysed by [acyl-carrier-protein] S-malonyltransferase: T308_02040.
Apo-[acyl-carrier protein] => Acyl-carrier protein. CoA + Apo-[acyl-carrier protein] <=> Adenosine 3',5'-bisphosphate + Acyl-carrier protein (R01625, EC 2.7.8.7). Catalysed by holo-[acyl-carrier protein] synthase: T308_07750.

The pathway described above: Mycolic acid biosynthesis - Streptococcus pneumoniae A026 (serotype 19F)
KEGG pathway spnn00074
Class: Metabolism > Lipid metabolism

Mycolic acids are alpha-alkyl, beta-hydroxy long-chain fatty acids, which are essential components of the cell walls of mycobacteria and related bacteria such as Nocardia and Rhodococcus. The structures of mycolic acids are composed of a meromycolic chain and an alpha-branch. Functional groups and carbon chain lengths vary depending on the genus, species and strain levels of bacteria. Corynebacteria also synthesize mycolic acids, called corynomycolic acids, which are shorter and less modified than mycobacterial mycolic acids. In mycobacteria, the biosynthetic pathway starts with de novo synthesis and elongation of fatty acids by FAS I and FAS II, respectively. FAS II products undergo further elongation, desaturation and modification to produce meromycolic acids, while carboxylation of very-long-chain acyl-CoA further elongated by FAS I yields carboxyacyl-CoA (alpha-branch). Mycolic beta-ketoester formed by condensation of the activated meromycolic chain and the carboxylated acyl chain, upon reduction, leads to the mature mycolate, TMM (trehalose monomycolate). Mycolyltransferase (Ag85) then catalyzes the transfer of a mycolate from TMM to the cell wall arabinogalactan and to other TMMs to form mAGP and TDM (trehalose dimycolate), respectively.
